Genome-scale model of Yarrowia lipolytica W29 (yhong075-sketch/iyali26_gem): Glycolysis/Gluconeogenesis
Organism: Yarrowia lipolytica
26 reactions and 29 genes.

1. acetyl-CoA synthetase nuclear, EC 6.2.1.1
   acetate + ATP + CoA → acetyl-CoA + AMP + diphosphate  (nucleus)
   Genes: YALI1_F08845g [YALI1F08845g] Closed in the default model.

2. alcohol dehydrogenase (ethanol to acetaldehyde), EC 1.1.1.1
   NAD + ethanol ⇌ NADH + acetaldehyde  (cytoplasm)
   Genes: COBRAProtein119 [YALI1A15227g] or YALI1_A16292g [YALI1A16292g] or YALI1_D33961g [YALI1D33961g] or COBRAProtein122 [YALI1E09329g] or COBRAProtein123 [YALI1E21128g]

3. acetaldehyde condensation
   2 acetaldehyde → (R)-acetoin  (cytoplasm)
   Genes: YALI1_D12832g [YALI1D12832g] or YALI1_D08884g [YALI1D08884g]

4. aldehyde dehydrogenase (acetaldehyde, NADP), EC 1.2.1.5, 1.2.1.4
   H2O + NADP(+)_C21H28N7O17P3 + acetaldehyde → H+_p+1 + NADPH + acetate  (cytoplasm)
   Genes: YALI1_C04093g [YALI1C04093g] or YALI1_D10197g [YALI1D10197g] or COBRAProtein147 [YALI1E00588g] or YALI1_F06858g [YALI1F06858g]

5. diphosphoglyceromutase, EC 5.4.2.1, 5.4.2.4
   1,3-bisphospho-D-glycerate ⇌ H+_p+1 + 2,3-bisphospho-D-glyceric acid  (cytoplasm)
   Genes: YALI1_B04138g [YALI1B04138g]

6. enolase, EC 4.2.1.11
   2-phospho-D-glyceric acid + 3 H+_p+1 ⇌ H2O + phosphoenolpyruvate  (cytoplasm)
   Genes: COBRAProtein296 [YALI1F22436g]

7. pyruvate kinase, EC 2.7.1.40
   phosphoenolpyruvate + ADP → pyruvate + ATP  (cytoplasm)
   Genes: COBRAProtein600 [YALI1F12842g]

8. pyruvate decarboxylase (acetoin-forming), EC 4.1.1.1
   pyruvate + acetaldehyde → CO2 + (R)-acetoin  (cytoplasm)
   Genes: YALI1_D12832g [YALI1D12832g] or YALI1_D08884g [YALI1D08884g]

9. fructose-bisphosphate aldolase, EC 4.1.2.13
   D-fructose 1,6-bisphosphate ⇌ dihydroxyacetone phosphate + glyceraldehyde 3-phosphate + 4 H+_p+1  (cytoplasm)
   Genes: COBRAProtein267 [YALI1E30886g]

10. glucose-6-phosphate isomerase, EC 5.3.1.9
   D-glucose 6-phosphate ⇌ D-fructose 6-phosphate + 2 H+_p+1  (cytoplasm)
   Genes: YALI1_F11049g [YALI1F11049g]

11. glyceraldehyde-3-phosphate dehydrogenase, EC 1.2.1.12
   phosphate + NAD + glyceraldehyde 3-phosphate ⇌ 2 H+_p+1 + NADH + 1,3-bisphospho-D-glycerate  (cytoplasm)
   Genes: COBRAProtein378 [YALI1C08262g]

12. phosphofructokinase, EC 2.7.1.11
   ATP + D-fructose 6-phosphate + 2 H+_p+1 → ADP + D-fructose 1,6-bisphosphate  (cytoplasm)
   Genes: COBRAProtein563 [YALI1D20222g]

13. fructose-bisphosphatase, EC 3.1.3.11
   H2O + D-fructose 1,6-bisphosphate → phosphate + D-fructose 6-phosphate + 2 H+_p+1  (cytoplasm)
   Genes: YALI1_A15925g [YALI1A15925g]

14. phosphoglycerate kinase, EC 2.7.2.3
   ADP + 1,3-bisphospho-D-glycerate + H+_p+1 ⇌ ATP + 3-phosphoglycerate  (cytoplasm)
   Genes: COBRAProtein567 [YALI1D15424g]

15. phosphoglycerate mutase, EC 5.4.2.1, 5.4.2.11, 5.4.2.12
   3-phosphoglycerate ⇌ 2-phospho-D-glyceric acid  (cytoplasm)
   Genes: YALI1_B04138g [YALI1B04138g]

16. triose-phosphate isomerase, EC 5.3.1.1
   dihydroxyacetone phosphate ⇌ glyceraldehyde 3-phosphate  (cytoplasm)
   Genes: COBRAProtein647 [YALI1F07847g]

17. D-glyceraldehyde-3-phosphate aldose-ketose-isomerase, EC 5.3.1.1
   glyceraldehyde 3-phosphate ⇌ Glyceron phosphate  (cytoplasm)
   Genes: YALI1_F02481g [YALI1F02481g] or COBRAProtein647 [YALI1F07847g]

18. acetyl-CoA synthetase, EC 6.2.1.1
   CoA + ATP + acetate → acetyl-CoA + AMP + diphosphate  (cytoplasm)
   Genes: YALI1_F08845g [YALI1F08845g]

19. acetaldehyde dehydrogenase, EC 1.2.1.3
   H2O + NAD + acetaldehyde → NADH + acetate  (cytoplasm)
   Genes: YALI1_C04093g [YALI1C04093g] or YALI1_D10197g [YALI1D10197g] or COBRAProtein147 [YALI1E00588g] or YALI1_F06858g [YALI1F06858g]

20. aldehyde dehydrogenase (acetylaldehyde, NAD), EC 1.2.1.3, 1.2.1.5
   H2O + NAD + acetaldehyde → NADH + acetate  (mitochondria)
   Genes: YALI1_C04093g [YALI1C04093g] or YALI1_D10197g [YALI1D10197g] or COBRAProtein147 [YALI1E00588g] or YALI1_F06858g [YALI1F06858g]

21. acetyl-CoA synthetase, EC 6.2.1.1
   ATP + CoA + acetate → AMP + acetyl-CoA + diphosphate  (mitochondria)
   Genes: YALI1_F08845g [YALI1F08845g] Closed in the default model.

22. aldehyde dehydrogenase (acetylaldehyde, NADP), EC 1.2.1.5, 1.2.1.4
   H2O + NADP(+)_C21H28N7O17P3 + acetaldehyde → H+_p+1 + NADPH + acetate  (mitochondria)
   Genes: YALI1_C04093g [YALI1C04093g] or YALI1_D10197g [YALI1D10197g] or COBRAProtein147 [YALI1E00588g] or YALI1_F06858g [YALI1F06858g]

23. hexokinase (D-glucose:ATP), EC 2.7.1.1, 2.7.1.-
   ATP + D-glucose → ADP + D-glucose 6-phosphate  (cytoplasm)
   Genes: COBRAProtein414 [YALI1B29133g] or YALI1_E18539g [YALI1E18539g]

24. phosphoglucomutase, EC 5.4.2.2
   D-glucose 6-phosphate ⇌ D-glucose 1-phosphate  (cytoplasm)
   Genes: YALI1_E02616g [YALI1E02616g]

25. phosphoenolpyruvate carboxykinase, EC 4.1.1.49
   ATP + oxaloacetate → CO2 + phosphoenolpyruvate + ADP  (cytoplasm)
   Genes: YALI1_C24367g [YALI1C24367g]

26. Acetaldehyde:NAD+ oxidoreductase, EC 1.2.1.3, 1.2.1.5
   H2O + NAD + acetaldehyde → NADH + acetate  (mitochondria)
   Genes: YALI1_B02194g [YALI1B02194g] or YALI1_C04093g [YALI1C04093g] or COBRAProtein147 [YALI1E00588g] or YALI1_F31215g [YALI1F31215g]

Genes: YALI1_D12832g, YALI1_D08884g, YALI1_F08845g, COBRAProtein119, YALI1_A16292g, YALI1_D33961g, COBRAProtein122, COBRAProtein123, YALI1_C04093g, YALI1_D10197g, COBRAProtein147, YALI1_F06858g, YALI1_B04138g, COBRAProtein296, YALI1_A15925g, COBRAProtein267, YALI1_F11049g, COBRAProtein378, COBRAProtein414, YALI1_E18539g, YALI1_C24367g, COBRAProtein563, YALI1_E02616g, COBRAProtein567, COBRAProtein600, COBRAProtein647, YALI1_B02194g, YALI1_F31215g, YALI1_F02481g